One subsystem of Escherichia_23 (cgj-tang/MAMBO_MCMC_run), a genome-scale metabolic model of Escherichia coli O26:H11 str. 11368: 12 reactions and 12 genes.
The model file names no subsystems; reactions are grouped by the subsystem or pathway that their identifiers have in BiGG, VMH, KEGG or MetaCyc, so a group may be only a fragment of its pathway.

reaction | equation | compartment | EC | gene rule | PMID
D-erythrose 4-phosphate:NAD+ oxidoreductase | H2O + NAD + D-Erythrose4-phosphate => NADH + 2 H+ + 4-Phosphoerythronate | cytosol_0 | 1.2.1.72 | ((fig|573235.3.peg.2586) or (fig|573235.3.peg.2048)) or (fig|573235.3.peg.4104) | -
4-phospho-D-erythronate:NAD+ 2-oxidoreductase | NAD + 4-Phosphoerythronate <=> NADH + H+ + 2-Oxo-3-hydroxy-4-phosphobutanoate | cytosol_0 | 1.1.1.290 | fig|573235.3.peg.3379 | -
O-Phospho-4-hydroxy-L-threonine:2-oxoglutarate aminotransferase | 2-Oxoglutarate + 4-(Phosphonooxy)-threonine <=> L-Glutamate + 2-Oxo-3-hydroxy-4-phosphobutanoate | cytosol_0 | 2.6.1.52 | fig|573235.3.peg.1057 | -
NAD-dependent threonine 4-phosphate dehydrogenase | NAD + 4-(Phosphonooxy)-threonine <=> NADH + H+ + 2-Amino-3-oxo-4-phosphonooxybutyrate | cytosol_0 | 1.1.1.262 | (fig|573235.3.peg.56) or (fig|573235.3.peg.56) | -
rxn05116 | H+ + 2-Amino-3-oxo-4-phosphonooxybutyrate => CO2 + 3-Amino-2-oxopropyl phosphate | cytosol_0 | - | fig|573235.3.peg.56 | -
pyridoxine 5'-phosphate synthase | 1-deoxy-D-xylulose5-phosphate + 3-Amino-2-oxopropyl phosphate => 2 H2O + Phosphate + H+ + Pyridoxine phosphate | cytosol_0 | 2.6.99.2 | fig|573235.3.peg.3682 | -
ATP pyridoxine 5 phosphotransferase | ATP + Pyridoxol <=> ADP + H+ + Pyridoxine phosphate | cytosol_0 | 2.7.1.-, 2.7.1.35 | ((fig|573235.3.peg.2401) or (fig|573235.3.peg.3535)) or (fig|573235.3.peg.2) | -
Pyridoxine 5-phosphate:oxygen oxidoreductase (deaminating) | O2 + Pyridoxine phosphate => Pyridoxal phosphate + H2O2 | cytosol_0 | 1.4.3.5 | fig|573235.3.peg.2403 | -
ATP:pyridoxal 5'-phosphotransferase | ATP + Pyridoxal <=> ADP + Pyridoxal phosphate + H+ | cytosol_0 | 2.7.1.35 | ((fig|573235.3.peg.2401) or (fig|573235.3.peg.3535)) or (fig|573235.3.peg.2) | -
O-Phospho-4-hydroxy-L-threonine phospho-lyase (adding water) | H2O + 4-(Phosphonooxy)-threonine => Phosphate + 4-Hydroxy-L-threonine | cytosol_0 | 4.2.3.1 | fig|573235.3.peg.3 | -
ATP:pyridoxal 5'-phosphotransferase | ATP + PM <=> ADP + H+ + Pyridoxamine phosphate | cytosol_0 | 2.7.1.35 | ((fig|573235.3.peg.2401) or (fig|573235.3.peg.3535)) or (fig|573235.3.peg.2) | -
Pyridoxamine-5'-phosphate:oxygen oxidoreductase (deaminating) | H2O + O2 + Pyridoxamine phosphate => NH3 + Pyridoxal phosphate + H2O2 | cytosol_0 | 1.4.3.5 | fig|573235.3.peg.2403 | -

Genes: fig|573235.3.peg.3682, fig|573235.3.peg.2586, fig|573235.3.peg.2048, fig|573235.3.peg.4104, fig|573235.3.peg.2403, fig|573235.3.peg.56, fig|573235.3.peg.3379, fig|573235.3.peg.2401, fig|573235.3.peg.3535, fig|573235.3.peg.2, fig|573235.3.peg.3, fig|573235.3.peg.1057

Subsystem: Vitamin B6 metabolism